One subsystem of AGORA2 Escherichia coli KTE33, a genome-scale metabolic model of Escherichia coli KTE33, version 2.01: 10 reactions and 22 genes.

reaction | equation | compartment | EC | gene rule | PMID
3, 4-Dihydroxyphenylethyleneglycol:NAD+ Oxidoreductase | 3,4-Dihydroxymandelaldehyde + H+ + NADH <=> 3,4-Dihydroxyphenylethyleneglycol + NAD+ | cytosol | 1.1.1.1 | WP_000741515.1 or WEW_RS12570 or WEW_RS08655 or WEW_RS16830 or WEW_RS17990 | -
Gentisate:oxygen 1,2-oxidoreductase (decyclizing) | 2,5-dihydroxybenzoate + O2 <=> H+ + Maleylpyruvate | cytosol | - | WEW_RS14970 or WP_016158615.1 | -
3-Maleylpyruvate cis-trans-isomerase | Maleylpyruvate <=> 3-Fumarylpyruvate | cytosol | - | WP_016159191.1 or WP_071599098.1 or WP_000861334.1 | -
Arogenate dehydrogenase (NAD+) | L-Arogenate + NAD+ <=> CO2 + NADH + L-tyrosine | cytosol | 1.3.1.43 | 1169351.3.2892_10_23.peg | -
2-iminoacetate synthase | S-Adenosyl-L-methionine + NADPH + L-tyrosine <=> 5-Deoxyadenosine + H+ + Iminoglycine + L-methionine + NADP+ + p-Cresol | cytosol | - | 1169351.3.3461.peg | -
Tyrosine Transaminase | 2-Oxoglutarate + L-tyrosine <=> 3-(4-hydroxyphenyl)pyruvate + L-glutamate | cytosol | 2.6.1.1, 2.6.1.5, 2.6.1.57, 2.6.1.9 | 1169351.3.1073_20.peg or 1169351.3.2597_21.peg or 1169351.3.2927_21.peg or 1169351.3.3546_16.peg or 1169351.3.41_21.peg or 1169351.3.657_21.peg | -
4-Hydroxyphenylpyruvate:Oxygen Oxidoreductase | 3-(4-hydroxyphenyl)pyruvate + O2 => CO2 + homogentisate | cytosol | 1.13.11.27 | WEW_RS00810 or WEW_RS00810 | -
prephenate dehydrogenase | NAD+ + Prephenate => 3-(4-hydroxyphenyl)pyruvate + CO2 + NADH | cytosol | 1.3.1.12 | 1169351.3.2892_10_23.peg | -
PrephenateNADP+ oxidoreductase(decarboxylating) | NADP+ + Prephenate => 3-(4-hydroxyphenyl)pyruvate + CO2 + NADPH | cytosol | 1.3.1.13 | WEW_RS05265 | -
ATP:[protein]-L-tyrosine O-phosphotransferase (receptor-type) | ATP + H+ + Protein tyrosine <=> Protein Tyrosine Phosphate + ADP | cytosol | - | WP_000105783.1 or WP_071599092.1 | -

Genes: 1169351.3.3461.peg, WP_000741515.1, WEW_RS12570, WEW_RS08655, WEW_RS16830, WEW_RS17990, WEW_RS00810, WEW_RS14970, WP_016158615.1, 1169351.3.2892_10_23.peg, WP_016159191.1, WP_071599098.1, WP_000861334.1, WEW_RS05265, WP_000105783.1, WP_071599092.1, 1169351.3.1073_20.peg, 1169351.3.2597_21.peg, 1169351.3.2927_21.peg, 1169351.3.3546_16.peg, 1169351.3.41_21.peg, 1169351.3.657_21.peg

Subsystem: Tyrosine metabolism